Exchange and demand reactions in an organism or community that the file does not name
Subsystem of Automatically generated model for Zebrafish-Skin-wt - Zebrafish-Skin-wt (SimonLammmm/ad-pd-retinoid), a genome-scale metabolic model of an organism or community that the file does not name. It holds 17 reactions.

Boundary reactions, extracellular space, both ways: O2; L-Lysine; L-Arginine; L-Ascorbate; L-Methionine; L-Phenylalanine; Sucrose; L-Leucine; L-Histidine; L-Valine; L-Threonine; L-Isoleucine; D-Glucosamine; Phosphate; Chtn c; glycogen, structure 2 (glycogenin-1,6-{7[1,4-Glc], 4[1,4-Glc]}).

Boundary reactions, membrane, both ways: Linoleate.